12633 (SBRG/Pseudomonas_putida_GEMs): Glycine and Serine Metabolism
Organism: an organism or community that the file does not name
9 reactions and 20 genes.
The model file names no subsystems; reactions are grouped by the subsystem or pathway that their identifiers have in BiGG, VMH, KEGG or MetaCyc, so a group may be only a fragment of its pathway.

1. phosphoglycerate dehydrogenase (PGCD), EC 1.1.1.95
   3-Phospho-D-glycerate + Nicotinamide adenine dinucleotide => 3-Phosphohydroxypyruvate + H+ + Nicotinamide adenine dinucleotide - reduced  (cytosol)
   Genes: PP_5155

2. phosphoserine transaminase (PSERT), EC 2.6.1.52
   3-Phosphohydroxypyruvate + L-Glutamate => 2-Oxoglutarate + O-Phospho-L-serine  (cytosol)
   Genes: PP_1768 or 12633_01338

3. phosphoserine phosphatase L serine (PSP_L), EC 3.1.3.3
   H2O + O-Phospho-L-serine => Phosphate + L-Serine  (cytosol)
   Genes: PP_4909

4. glycine hydroxymethyltransferase (GHMT2r), EC 2.1.2.1
   L-Serine + 5,6,7,8-Tetrahydrofolate => Glycine + H2O + 5,10-Methylenetetrahydrofolate  (cytosol)
   Genes: PP_0671 or 12633_00352 or 12633_02228

5. L serine dehydrogenase (LSERDHr), EC 1.1.1.276
   Nicotinamide adenine dinucleotide phosphate + L-Serine <=> 2-Aminomalonate semialdehyde + H+ + Nicotinamide adenine dinucleotide phosphate - reduced  (cytosol)
   Genes: PP_4862 or 12633_02287 or 12633_04983

6. sarcosine oxidase (SARCOX), EC 1.5.3.1
   H2O + O2 + Sarcosine => Formaldehyde + Glycine + Hydrogen peroxide  (cytosol)
   Genes: 12633_00355 or 12633_00892 or 12633_05072 or 12633_00353 or 12633_03288 or 12633_00354 or 12633_00356

7. S-2-hydroxyglutarate oxidase (SHGO)
   (S)-2-Hydroxyglutarate + O2 => 2-Oxoglutarate + Hydrogen peroxide  (cytosol)
   Genes: PP_2910

8. D-serine deaminase (SERD_D), EC 4.3.1.18
   D-Serine => Ammonium + Pyruvate  (cytosol)
   Genes: 12633_02205
   Rhea http://identifiers.org/rhea/13977, http://identifiers.org/rhea/13978

9. Glycerate kinase (GLYCK2), EC 2.7.1.165, 2.7.1.31
   ATP + (R)-Glycerate => D-Glycerate 2-phosphate + ADP + H+  (cytosol)
   Genes: 12633_02800
   Rhea http://identifiers.org/rhea/27377, http://identifiers.org/rhea/27378

Genes: PP_0671, 12633_00352, 12633_02228, PP_4862, 12633_02287, 12633_04983, PP_5155, PP_1768, 12633_01338, PP_4909, 12633_00355, 12633_00892, 12633_05072, 12633_00353, 12633_03288, 12633_00354, 12633_00356, PP_2910, 12633_02205, 12633_02800